# Fatty acid metabolism - Propionibacterium freudenreichii subsp. shermanii CIRM-BIA1
KEGG pathway pfr01212
Organism: Propionibacterium freudenreichii subsp. shermanii CIRM-BIA1 (Prokaryotes > Bacteria > Actinomycetota > Propionibacterium)
Genes are placed on KEGG's reference pathway by orthology. The organism may not use every step.
Class: Pathway map

[Fatty acid biosynthesis, initiation (module M00082, partly present)]
1) Acetyl-CoA => Malonyl-CoA. ATP + Acetyl-CoA + HCO3- <=> ADP + Orthophosphate + Malonyl-CoA (R00742, EC 6.4.1.2). Catalysed by acetyl-CoA/propionyl-CoA/long-chain acyl-CoA carboxylase, biotin carboxylase, biotin carboxyl carrier protein: accA (PFREUD_07100).
2) Malonyl-CoA => Malonyl-[acyl-carrier protein]. Malonyl-CoA + Acyl-carrier protein <=> CoA + Malonyl-[acyl-carrier protein] (R01626, EC 2.3.1.39). Catalysed by [acyl-carrier-protein] S-malonyltransferase: pf3004 (PFREUD_09440).
3) From the substrate of step 1: Acetyl-CoA => Acetyl-[acyl-carrier protein]. Reaction R01624. No gene is listed for this step.
4) Acetyl-[acyl-carrier protein] + Malonyl-[acyl-carrier protein] => Acetoacetyl-[acp]. Acetyl-[acyl-carrier protein] + Malonyl-[acyl-carrier protein] <=> Acetoacetyl-[acp] + CO2 + Acyl-carrier protein (R04355, EC 2.3.1.179). Catalysed by 3-oxoacyl-[acyl-carrier-protein] synthase II: fabF_(fabB) (PFREUD_09410).
* Alternative to steps 3-4: Acetyl-CoA + Malonyl-[acyl-carrier protein] => Acetoacetyl-[acp]. Acetyl-CoA + Malonyl-[acyl-carrier protein] <=> Acetoacetyl-[acp] + CoA + CO2 (R10707, EC 2.3.1.180). Catalysed by 3-oxoacyl-[acyl-carrier-protein] synthase III: fabH (PFREUD_09430).

[Further reactions]
* Acetoacetyl-[acp] => (3R)-3-Hydroxybutanoyl-[acyl-carrier protein]. (3R)-3-Hydroxybutanoyl-[acyl-carrier protein] + NADP+ <=> Acetoacetyl-[acp] + NADPH + H+ (R04533, EC 1.1.1.100). Catalysed by 3-oxoacyl-[acyl-carrier protein] reductase: fabG (PFREUD_14870), PFREUD_14880.
* Butyryl-[acp] + Malonyl-[acyl-carrier protein] => 3-Oxohexanoyl-[acp]. Butyryl-[acp] + Malonyl-[acyl-carrier protein] <=> 3-Oxohexanoyl-[acp] + CO2 + Acyl-carrier protein (R04952, EC 2.3.1.179). Catalysed by 3-oxoacyl-[acyl-carrier-protein] synthase II: fabF_(fabB).
* 3-Oxohexanoyl-[acp] => (3R)-3-Hydroxyhexanoyl-[acyl-carrier protein]. (3R)-3-Hydroxyhexanoyl-[acyl-carrier protein] + NADP+ <=> 3-Oxohexanoyl-[acp] + NADPH + H+ (R04953, EC 1.1.1.100). Catalysed by 3-oxoacyl-[acyl-carrier protein] reductase: fabG, PFREUD_14880.
* Hexanoyl-[acp] + Malonyl-[acyl-carrier protein] => 3-Oxooctanoyl-[acp]. Hexanoyl-[acp] + Malonyl-[acyl-carrier protein] <=> 3-Oxooctanoyl-[acp] + CO2 + Acyl-carrier protein (R04957, EC 2.3.1.179). Catalysed by 3-oxoacyl-[acyl-carrier-protein] synthase II: fabF_(fabB).
* 3-Oxooctanoyl-[acp] => (3R)-3-Hydroxyoctanoyl-[acyl-carrier protein]. (3R)-3-Hydroxyoctanoyl-[acyl-carrier protein] + NADP+ <=> 3-Oxooctanoyl-[acp] + NADPH + H+ (R04536, EC 1.1.1.100). Catalysed by 3-oxoacyl-[acyl-carrier protein] reductase: fabG, PFREUD_14880.
* Octanoyl-[acp] + Malonyl-[acyl-carrier protein] => 3-Oxodecanoyl-[acp]. Octanoyl-[acp] + Malonyl-[acyl-carrier protein] <=> 3-Oxodecanoyl-[acp] + CO2 + Acyl-carrier protein (R04960, EC 2.3.1.179). Catalysed by 3-oxoacyl-[acyl-carrier-protein] synthase II: fabF_(fabB).
* 3-Oxodecanoyl-[acp] => (3R)-3-Hydroxydecanoyl-[acyl-carrier protein]. (3R)-3-Hydroxydecanoyl-[acyl-carrier protein] + NADP+ <=> 3-Oxodecanoyl-[acp] + NADPH (R04534, EC 1.1.1.100). Catalysed by 3-oxoacyl-[acyl-carrier protein] reductase: fabG, PFREUD_14880.
* Decanoyl-[acp] + Malonyl-[acyl-carrier protein] => 3-Oxododecanoyl-[acp]. Decanoyl-[acp] + Malonyl-[acyl-carrier protein] <=> 3-Oxododecanoyl-[acp] + CO2 + Acyl-carrier protein (R04963, EC 2.3.1.179). Catalysed by 3-oxoacyl-[acyl-carrier-protein] synthase II: fabF_(fabB).
* 3-Oxododecanoyl-[acp] => (3R)-3-Hydroxydodecanoyl-[acyl-carrier protein]. (3R)-3-Hydroxydodecanoyl-[acyl-carrier protein] + NADP+ <=> 3-Oxododecanoyl-[acp] + NADPH + H+ (R04964, EC 1.1.1.100). Catalysed by 3-oxoacyl-[acyl-carrier protein] reductase: fabG, PFREUD_14880.
* Dodecanoyl-[acyl-carrier protein] + Malonyl-[acyl-carrier protein] => 3-Oxotetradecanoyl-[acp]. Dodecanoyl-[acyl-carrier protein] + Malonyl-[acyl-carrier protein] <=> 3-Oxotetradecanoyl-[acp] + CO2 + Acyl-carrier protein (R04726, EC 2.3.1.179). Catalysed by 3-oxoacyl-[acyl-carrier-protein] synthase II: fabF_(fabB).
* 3-Oxotetradecanoyl-[acp] => (3R)-3-Hydroxytetradecanoyl-[acyl-carrier protein]. (3R)-3-Hydroxytetradecanoyl-[acyl-carrier protein] + NADP+ <=> 3-Oxotetradecanoyl-[acp] + NADPH + H+ (R04566, EC 1.1.1.100). Catalysed by 3-oxoacyl-[acyl-carrier protein] reductase: fabG, PFREUD_14880.
* Tetradecanoyl-[acp] + Malonyl-[acyl-carrier protein] => 3-Oxohexadecanoyl-[acp]. Tetradecanoyl-[acp] + Malonyl-[acyl-carrier protein] <=> 3-Oxohexadecanoyl-[acp] + CO2 + Acyl-carrier protein (R04968, EC 2.3.1.179). Catalysed by 3-oxoacyl-[acyl-carrier-protein] synthase II: fabF_(fabB).
* 3-Oxohexadecanoyl-[acp] => (3R)-3-Hydroxypalmitoyl-[acyl-carrier protein]. (3R)-3-Hydroxypalmitoyl-[acyl-carrier protein] + NADP+ <=> 3-Oxohexadecanoyl-[acp] + NADPH + H+ (R04543, EC 1.1.1.100). Catalysed by 3-oxoacyl-[acyl-carrier protein] reductase: fabG, PFREUD_14880.
* 3-Oxohexanoyl-CoA <=> Butanoyl-CoA + Acetyl-CoA. Acetyl-CoA + Butanoyl-CoA <=> CoA + 3-Oxohexanoyl-CoA (R01177, EC 2.3.1.9). Catalysed by acetyl-CoA C-acetyltransferase: mmgA (PFREUD_02820).
* Acetoacetyl-CoA <=> Acetyl-CoA. 2 Acetyl-CoA <=> CoA + Acetoacetyl-CoA (R00238, EC 2.3.1.9). Catalysed by acetyl-CoA C-acetyltransferase: mmgA.
* Hexadecanoic acid => Palmitoyl-CoA. ATP + Hexadecanoic acid + CoA <=> AMP + Palmitoyl-CoA + Diphosphate (R01280, EC 6.2.1.3). Catalysed by long-chain-fatty-acid---CoA ligase: PFREUD_08060, PPA2234 (PFREUD_23000).
* Hexadecanoyl-[acp] => 3-Oxostearoyl-[acp]. Hexadecanoyl-[acp] + Malonyl-[acyl-carrier protein] <=> 3-Oxostearoyl-[acp] + Acyl-carrier protein + CO2 (R07762, EC 2.3.1.179). Catalysed by 3-oxoacyl-[acyl-carrier-protein] synthase II: fabF_(fabB).
* 3-Oxostearoyl-[acp] => (3R)-3-Hydroxyoctadecanoyl-[acyl-carrier protein]. 3-Oxostearoyl-[acp] + NADPH + H+ <=> (3R)-3-Hydroxyoctadecanoyl-[acyl-carrier protein] + NADP+ (R07763, EC 1.1.1.100). Catalysed by 3-oxoacyl-[acyl-carrier protein] reductase: fabG, PFREUD_14880.

[Modules complete in this genome]
* beta-Oxidation, acyl-CoA synthesis (M00086)
